Ethylbenzene degradation in Intrasporangium calvum (strain ATCC 23552 / DSM 43043 / JCM 3097 / NBRC 12989 / 7 KIP)
Subsystem of Path2Models BMID000000140455, a genome-scale metabolic model of Intrasporangium calvum (strain ATCC 23552 / DSM 43043 / JCM 3097 / NBRC 12989 / 7 KIP). It holds 2 reactions and 2 genes.
The model assigns no subsystems; reactions are grouped by the KEGG pathway of their KEGG reaction, so a group may be only a fragment of its pathway. Arrows are two-way because the pipeline did not curate directions.

- CoA + 3-oxo-3-phenylpropionyl-CoA ⇌ acetyl-CoA(4-) + benzoyl-CoA in the intracellular. R05506 (EC 2.3.1.-, 2.3.1.16), encoded by Intca_1913.
- H(+) + NADH(2-) + ethylbenzene + dioxygen ⇌ cis-1,2-dihydro-3-ethylcatechol + NAD(+) in the intracellular. R05440 (EC 1.14.12.-), encoded by Intca_2070.

Genes: Intca_1913, Intca_2070